gapfilled_cpd11463_c0 (C-CoMP-STC/GEM-mit1002): D-Alanine metabolism
Organism: an organism or community that the file does not name
3 reactions and 3 genes.
The model file names no subsystems; reactions are grouped by the subsystem or pathway that their identifiers have in BiGG, VMH, KEGG or MetaCyc, so a group may be only a fragment of its pathway.

- L-Alanine <=> D-Alanine in the cytosol. alanine racemase (EC 5.1.1.1), encoded by 527.
- 2-Oxoglutarate + D-Alanine <=> Pyruvate + D-Glutamate in the cytosol. D-Alanine:2-oxoglutarate aminotransferase (EC 2.6.1.21), encoded by 2211.
- ATP + 2 D-Alanine => ADP + Phosphate + H+ + Ala-Ala in the cytosol. D-AlanineD-Alanine ligase (ADP-forming) (EC 6.3.2.4), encoded by 2920.

Genes: 2211, 527, 2920